ecModel (SysBioChalmers/EnzymeConstrained_humanModels): Vitamin E metabolism (part 2 of 3)
Organism: Homo sapiens
306 reactions and 27 genes.

reaction | equation | compartment | EC | gene rule | PMID
(No3) | 2.3837e-06 prot_P40939 [extracellular] + pmet_HMR_6473 [mitochondria] → 5-carboxy-gamma-chromanol [mitochondria] + acetyl-CoA [mitochondria] + AMP [mitochondria] + H2O2 [mitochondria] + NADH [mitochondria] + PPi [mitochondria] | several | - | HADHA | -
(No4) | 12.8601 prot_O15254 [extracellular] + pmet_HMR_6473 [mitochondria] → 5-carboxy-gamma-chromanol [mitochondria] + acetyl-CoA [mitochondria] + AMP [mitochondria] + H2O2 [mitochondria] + NADH [mitochondria] + PPi [mitochondria] | several | - | ACOX3 | -
(No5) | 8.4175e-07 prot_O00154 [extracellular] + pmet_HMR_6473 [mitochondria] → 5-carboxy-gamma-chromanol [mitochondria] + acetyl-CoA [mitochondria] + AMP [mitochondria] + H2O2 [mitochondria] + NADH [mitochondria] + PPi [mitochondria] | several | - | ACOT7 | -
(No6) | 1.5964e-07 prot_O14734 [extracellular] + pmet_HMR_6473 [mitochondria] → 5-carboxy-gamma-chromanol [mitochondria] + acetyl-CoA [mitochondria] + AMP [mitochondria] + H2O2 [mitochondria] + NADH [mitochondria] + PPi [mitochondria] | several | - | ACOT8 | -
(No7) | 8.4175e-07 prot_P49753 [extracellular] + pmet_HMR_6473 [mitochondria] → 5-carboxy-gamma-chromanol [mitochondria] + acetyl-CoA [mitochondria] + AMP [mitochondria] + H2O2 [mitochondria] + NADH [mitochondria] + PPi [mitochondria] | several | - | ACOT2 | -
(No8) | 4.9017e-08 prot_P30084 [extracellular] + pmet_HMR_6473 [mitochondria] → 5-carboxy-gamma-chromanol [mitochondria] + acetyl-CoA [mitochondria] + AMP [mitochondria] + H2O2 [mitochondria] + NADH [mitochondria] + PPi [mitochondria] | several | - | ECHS1 | -
(No9) | 4.6296e-05 prot_Q6PCB7 [extracellular] + pmet_HMR_6473 [mitochondria] → 5-carboxy-gamma-chromanol [mitochondria] + acetyl-CoA [mitochondria] + AMP [mitochondria] + H2O2 [mitochondria] + NADH [mitochondria] + PPi [mitochondria] | several | - | SLC27A1 | -
(No10) | 1.4172e-06 prot_P51659 [extracellular] + pmet_HMR_6473 [mitochondria] → 5-carboxy-gamma-chromanol [mitochondria] + acetyl-CoA [mitochondria] + AMP [mitochondria] + H2O2 [mitochondria] + NADH [mitochondria] + PPi [mitochondria] | several | - | HSD17B4 | -
(No11) | 1.8769e-05 prot_P55084 [extracellular] + pmet_HMR_6473 [mitochondria] → 5-carboxy-gamma-chromanol [mitochondria] + acetyl-CoA [mitochondria] + AMP [mitochondria] + H2O2 [mitochondria] + NADH [mitochondria] + PPi [mitochondria] | several | - | HADHB | -
(No12) | 1.5288e-07 prot_Q16836 [extracellular] + pmet_HMR_6473 [mitochondria] → 5-carboxy-gamma-chromanol [mitochondria] + acetyl-CoA [mitochondria] + AMP [mitochondria] + H2O2 [mitochondria] + NADH [mitochondria] + PPi [mitochondria] | several | - | HADH | -
(No13) | 4.6296e-05 prot_Q5K4L6 [extracellular] + pmet_HMR_6473 [mitochondria] → 5-carboxy-gamma-chromanol [mitochondria] + acetyl-CoA [mitochondria] + AMP [mitochondria] + H2O2 [mitochondria] + NADH [mitochondria] + PPi [mitochondria] | several | - | SLC27A3 | -
(No14) | 4.6296e-05 prot_Q4L235 [extracellular] + pmet_HMR_6473 [mitochondria] → 5-carboxy-gamma-chromanol [mitochondria] + acetyl-CoA [mitochondria] + AMP [mitochondria] + H2O2 [mitochondria] + NADH [mitochondria] + PPi [mitochondria] | several | - | AASDH | -
(No15) | 12.8601 prot_Q15067 [extracellular] + pmet_HMR_6473 [mitochondria] → 5-carboxy-gamma-chromanol [mitochondria] + acetyl-CoA [mitochondria] + AMP [mitochondria] + H2O2 [mitochondria] + NADH [mitochondria] + PPi [mitochondria] | several | - | ACOX1 | -
(No16) | 4.6296e-05 prot_Q96CM8 [extracellular] + pmet_HMR_6473 [mitochondria] → 5-carboxy-gamma-chromanol [mitochondria] + acetyl-CoA [mitochondria] + AMP [mitochondria] + H2O2 [mitochondria] + NADH [mitochondria] + PPi [mitochondria] | several | - | ACSF2 | -
(No17) | 4.6296e-05 prot_Q6P1M0 [extracellular] + pmet_HMR_6473 [mitochondria] → 5-carboxy-gamma-chromanol [mitochondria] + acetyl-CoA [mitochondria] + AMP [mitochondria] + H2O2 [mitochondria] + NADH [mitochondria] + PPi [mitochondria] | several | - | SLC27A4 | -
(No18) | 1.8769e-05 prot_P42765 [extracellular] + pmet_HMR_6473 [mitochondria] → 5-carboxy-gamma-chromanol [mitochondria] + acetyl-CoA [mitochondria] + AMP [mitochondria] + H2O2 [mitochondria] + NADH [mitochondria] + PPi [mitochondria] | several | - | ACAA2 | -
(No19) | 4.6296e-05 prot_Q4G176 [extracellular] + pmet_HMR_6473 [mitochondria] → 5-carboxy-gamma-chromanol [mitochondria] + acetyl-CoA [mitochondria] + AMP [mitochondria] + H2O2 [mitochondria] + NADH [mitochondria] + PPi [mitochondria] | several | - | ACSF3 | -
(No20) | 4.5612e-06 prot_Q9UHK6 [extracellular] + pmet_HMR_6473 [mitochondria] → 5-carboxy-gamma-chromanol [mitochondria] + acetyl-CoA [mitochondria] + AMP [mitochondria] + H2O2 [mitochondria] + NADH [mitochondria] + PPi [mitochondria] | several | - | AMACR | -
(No2) | 1.5288e-07 prot_Q99714 [extracellular] + pmet_HMR_6472 [mitochondria] → 7-carboxy-gamma-chromanol [mitochondria] + AMP [mitochondria] + H2O2 [mitochondria] + NADH [mitochondria] + PPi [mitochondria] + propanoyl-CoA [mitochondria] | several | - | HSD17B10 | -
(No3) | 2.3837e-06 prot_P40939 [extracellular] + pmet_HMR_6472 [mitochondria] → 7-carboxy-gamma-chromanol [mitochondria] + AMP [mitochondria] + H2O2 [mitochondria] + NADH [mitochondria] + PPi [mitochondria] + propanoyl-CoA [mitochondria] | several | - | HADHA | -
(No4) | 12.8601 prot_O15254 [extracellular] + pmet_HMR_6472 [mitochondria] → 7-carboxy-gamma-chromanol [mitochondria] + AMP [mitochondria] + H2O2 [mitochondria] + NADH [mitochondria] + PPi [mitochondria] + propanoyl-CoA [mitochondria] | several | - | ACOX3 | -
(No5) | 8.4175e-07 prot_O00154 [extracellular] + pmet_HMR_6472 [mitochondria] → 7-carboxy-gamma-chromanol [mitochondria] + AMP [mitochondria] + H2O2 [mitochondria] + NADH [mitochondria] + PPi [mitochondria] + propanoyl-CoA [mitochondria] | several | - | ACOT7 | -
(No6) | 1.5964e-07 prot_O14734 [extracellular] + pmet_HMR_6472 [mitochondria] → 7-carboxy-gamma-chromanol [mitochondria] + AMP [mitochondria] + H2O2 [mitochondria] + NADH [mitochondria] + PPi [mitochondria] + propanoyl-CoA [mitochondria] | several | - | ACOT8 | -
(No7) | 8.4175e-07 prot_P49753 [extracellular] + pmet_HMR_6472 [mitochondria] → 7-carboxy-gamma-chromanol [mitochondria] + AMP [mitochondria] + H2O2 [mitochondria] + NADH [mitochondria] + PPi [mitochondria] + propanoyl-CoA [mitochondria] | several | - | ACOT2 | -
(No8) | 4.9017e-08 prot_P30084 [extracellular] + pmet_HMR_6472 [mitochondria] → 7-carboxy-gamma-chromanol [mitochondria] + AMP [mitochondria] + H2O2 [mitochondria] + NADH [mitochondria] + PPi [mitochondria] + propanoyl-CoA [mitochondria] | several | - | ECHS1 | -
(No9) | 4.6296e-05 prot_Q6PCB7 [extracellular] + pmet_HMR_6472 [mitochondria] → 7-carboxy-gamma-chromanol [mitochondria] + AMP [mitochondria] + H2O2 [mitochondria] + NADH [mitochondria] + PPi [mitochondria] + propanoyl-CoA [mitochondria] | several | - | SLC27A1 | -
(No10) | 1.4172e-06 prot_P51659 [extracellular] + pmet_HMR_6472 [mitochondria] → 7-carboxy-gamma-chromanol [mitochondria] + AMP [mitochondria] + H2O2 [mitochondria] + NADH [mitochondria] + PPi [mitochondria] + propanoyl-CoA [mitochondria] | several | - | HSD17B4 | -
(No11) | 1.8769e-05 prot_P55084 [extracellular] + pmet_HMR_6472 [mitochondria] → 7-carboxy-gamma-chromanol [mitochondria] + AMP [mitochondria] + H2O2 [mitochondria] + NADH [mitochondria] + PPi [mitochondria] + propanoyl-CoA [mitochondria] | several | - | HADHB | -
(No12) | 1.5288e-07 prot_Q16836 [extracellular] + pmet_HMR_6472 [mitochondria] → 7-carboxy-gamma-chromanol [mitochondria] + AMP [mitochondria] + H2O2 [mitochondria] + NADH [mitochondria] + PPi [mitochondria] + propanoyl-CoA [mitochondria] | several | - | HADH | -
(No13) | 4.6296e-05 prot_Q5K4L6 [extracellular] + pmet_HMR_6472 [mitochondria] → 7-carboxy-gamma-chromanol [mitochondria] + AMP [mitochondria] + H2O2 [mitochondria] + NADH [mitochondria] + PPi [mitochondria] + propanoyl-CoA [mitochondria] | several | - | SLC27A3 | -
(No14) | 4.6296e-05 prot_Q4L235 [extracellular] + pmet_HMR_6472 [mitochondria] → 7-carboxy-gamma-chromanol [mitochondria] + AMP [mitochondria] + H2O2 [mitochondria] + NADH [mitochondria] + PPi [mitochondria] + propanoyl-CoA [mitochondria] | several | - | AASDH | -
(No15) | 12.8601 prot_Q15067 [extracellular] + pmet_HMR_6472 [mitochondria] → 7-carboxy-gamma-chromanol [mitochondria] + AMP [mitochondria] + H2O2 [mitochondria] + NADH [mitochondria] + PPi [mitochondria] + propanoyl-CoA [mitochondria] | several | - | ACOX1 | -
(No16) | 4.6296e-05 prot_Q96CM8 [extracellular] + pmet_HMR_6472 [mitochondria] → 7-carboxy-gamma-chromanol [mitochondria] + AMP [mitochondria] + H2O2 [mitochondria] + NADH [mitochondria] + PPi [mitochondria] + propanoyl-CoA [mitochondria] | several | - | ACSF2 | -
(No17) | 4.6296e-05 prot_Q6P1M0 [extracellular] + pmet_HMR_6472 [mitochondria] → 7-carboxy-gamma-chromanol [mitochondria] + AMP [mitochondria] + H2O2 [mitochondria] + NADH [mitochondria] + PPi [mitochondria] + propanoyl-CoA [mitochondria] | several | - | SLC27A4 | -
(No18) | 1.8769e-05 prot_P42765 [extracellular] + pmet_HMR_6472 [mitochondria] → 7-carboxy-gamma-chromanol [mitochondria] + AMP [mitochondria] + H2O2 [mitochondria] + NADH [mitochondria] + PPi [mitochondria] + propanoyl-CoA [mitochondria] | several | - | ACAA2 | -
(No19) | 4.6296e-05 prot_Q4G176 [extracellular] + pmet_HMR_6472 [mitochondria] → 7-carboxy-gamma-chromanol [mitochondria] + AMP [mitochondria] + H2O2 [mitochondria] + NADH [mitochondria] + PPi [mitochondria] + propanoyl-CoA [mitochondria] | several | - | ACSF3 | -
(No20) | 4.5612e-06 prot_Q9UHK6 [extracellular] + pmet_HMR_6472 [mitochondria] → 7-carboxy-gamma-chromanol [mitochondria] + AMP [mitochondria] + H2O2 [mitochondria] + NADH [mitochondria] + PPi [mitochondria] + propanoyl-CoA [mitochondria] | several | - | AMACR | -
(No2) | 1.5288e-07 prot_Q99714 [extracellular] + pmet_HMR_6471 [mitochondria] → 9-carboxy-gamma-chromanol [mitochondria] + acetyl-CoA [mitochondria] + AMP [mitochondria] + H2O2 [mitochondria] + NADH [mitochondria] + PPi [mitochondria] | several | - | HSD17B10 | -
(No3) | 2.3837e-06 prot_P40939 [extracellular] + pmet_HMR_6471 [mitochondria] → 9-carboxy-gamma-chromanol [mitochondria] + acetyl-CoA [mitochondria] + AMP [mitochondria] + H2O2 [mitochondria] + NADH [mitochondria] + PPi [mitochondria] | several | - | HADHA | -
(No4) | 12.8601 prot_O15254 [extracellular] + pmet_HMR_6471 [mitochondria] → 9-carboxy-gamma-chromanol [mitochondria] + acetyl-CoA [mitochondria] + AMP [mitochondria] + H2O2 [mitochondria] + NADH [mitochondria] + PPi [mitochondria] | several | - | ACOX3 | -
(No5) | 8.4175e-07 prot_O00154 [extracellular] + pmet_HMR_6471 [mitochondria] → 9-carboxy-gamma-chromanol [mitochondria] + acetyl-CoA [mitochondria] + AMP [mitochondria] + H2O2 [mitochondria] + NADH [mitochondria] + PPi [mitochondria] | several | - | ACOT7 | -
(No6) | 1.5964e-07 prot_O14734 [extracellular] + pmet_HMR_6471 [mitochondria] → 9-carboxy-gamma-chromanol [mitochondria] + acetyl-CoA [mitochondria] + AMP [mitochondria] + H2O2 [mitochondria] + NADH [mitochondria] + PPi [mitochondria] | several | - | ACOT8 | -
(No7) | 8.4175e-07 prot_P49753 [extracellular] + pmet_HMR_6471 [mitochondria] → 9-carboxy-gamma-chromanol [mitochondria] + acetyl-CoA [mitochondria] + AMP [mitochondria] + H2O2 [mitochondria] + NADH [mitochondria] + PPi [mitochondria] | several | - | ACOT2 | -
(No8) | 4.9017e-08 prot_P30084 [extracellular] + pmet_HMR_6471 [mitochondria] → 9-carboxy-gamma-chromanol [mitochondria] + acetyl-CoA [mitochondria] + AMP [mitochondria] + H2O2 [mitochondria] + NADH [mitochondria] + PPi [mitochondria] | several | - | ECHS1 | -
(No9) | 4.6296e-05 prot_Q6PCB7 [extracellular] + pmet_HMR_6471 [mitochondria] → 9-carboxy-gamma-chromanol [mitochondria] + acetyl-CoA [mitochondria] + AMP [mitochondria] + H2O2 [mitochondria] + NADH [mitochondria] + PPi [mitochondria] | several | - | SLC27A1 | -
(No10) | 1.4172e-06 prot_P51659 [extracellular] + pmet_HMR_6471 [mitochondria] → 9-carboxy-gamma-chromanol [mitochondria] + acetyl-CoA [mitochondria] + AMP [mitochondria] + H2O2 [mitochondria] + NADH [mitochondria] + PPi [mitochondria] | several | - | HSD17B4 | -
(No11) | 1.8769e-05 prot_P55084 [extracellular] + pmet_HMR_6471 [mitochondria] → 9-carboxy-gamma-chromanol [mitochondria] + acetyl-CoA [mitochondria] + AMP [mitochondria] + H2O2 [mitochondria] + NADH [mitochondria] + PPi [mitochondria] | several | - | HADHB | -
(No12) | 1.5288e-07 prot_Q16836 [extracellular] + pmet_HMR_6471 [mitochondria] → 9-carboxy-gamma-chromanol [mitochondria] + acetyl-CoA [mitochondria] + AMP [mitochondria] + H2O2 [mitochondria] + NADH [mitochondria] + PPi [mitochondria] | several | - | HADH | -
(No13) | 4.6296e-05 prot_Q5K4L6 [extracellular] + pmet_HMR_6471 [mitochondria] → 9-carboxy-gamma-chromanol [mitochondria] + acetyl-CoA [mitochondria] + AMP [mitochondria] + H2O2 [mitochondria] + NADH [mitochondria] + PPi [mitochondria] | several | - | SLC27A3 | -
(No14) | 4.6296e-05 prot_Q4L235 [extracellular] + pmet_HMR_6471 [mitochondria] → 9-carboxy-gamma-chromanol [mitochondria] + acetyl-CoA [mitochondria] + AMP [mitochondria] + H2O2 [mitochondria] + NADH [mitochondria] + PPi [mitochondria] | several | - | AASDH | -
(No15) | 12.8601 prot_Q15067 [extracellular] + pmet_HMR_6471 [mitochondria] → 9-carboxy-gamma-chromanol [mitochondria] + acetyl-CoA [mitochondria] + AMP [mitochondria] + H2O2 [mitochondria] + NADH [mitochondria] + PPi [mitochondria] | several | - | ACOX1 | -
(No16) | 4.6296e-05 prot_Q96CM8 [extracellular] + pmet_HMR_6471 [mitochondria] → 9-carboxy-gamma-chromanol [mitochondria] + acetyl-CoA [mitochondria] + AMP [mitochondria] + H2O2 [mitochondria] + NADH [mitochondria] + PPi [mitochondria] | several | - | ACSF2 | -
(No17) | 4.6296e-05 prot_Q6P1M0 [extracellular] + pmet_HMR_6471 [mitochondria] → 9-carboxy-gamma-chromanol [mitochondria] + acetyl-CoA [mitochondria] + AMP [mitochondria] + H2O2 [mitochondria] + NADH [mitochondria] + PPi [mitochondria] | several | - | SLC27A4 | -
(No18) | 1.8769e-05 prot_P42765 [extracellular] + pmet_HMR_6471 [mitochondria] → 9-carboxy-gamma-chromanol [mitochondria] + acetyl-CoA [mitochondria] + AMP [mitochondria] + H2O2 [mitochondria] + NADH [mitochondria] + PPi [mitochondria] | several | - | ACAA2 | -
(No19) | 4.6296e-05 prot_Q4G176 [extracellular] + pmet_HMR_6471 [mitochondria] → 9-carboxy-gamma-chromanol [mitochondria] + acetyl-CoA [mitochondria] + AMP [mitochondria] + H2O2 [mitochondria] + NADH [mitochondria] + PPi [mitochondria] | several | - | ACSF3 | -
(No20) | 4.5612e-06 prot_Q9UHK6 [extracellular] + pmet_HMR_6471 [mitochondria] → 9-carboxy-gamma-chromanol [mitochondria] + acetyl-CoA [mitochondria] + AMP [mitochondria] + H2O2 [mitochondria] + NADH [mitochondria] + PPi [mitochondria] | several | - | AMACR | -
HMR_6482 | 13-carboxy-alpha-tocopherol + ATP + CoA + H+ + H2O + NAD+ + O2 → 11-carboxy-alpha-chromanol + AMP + H2O2 + NADH + PPi + propanoyl-CoA | mitochondria | - | - | -
(arm) | 11-carboxy-alpha-chromanol + ATP + CoA + H+ + H2O + NAD+ + O2 → pmet_HMR_6484 | mitochondria | - | ACAA1 or HSD17B10 or HADHA or ACOX3 or ACOT7 or ACOT8 or ACOT2 or ECHS1 or SLC27A1 or HSD17B4 or HADHB or HADH or SLC27A3 or AASDH or ACOX1 or ACSF2 or SLC27A4 or ACAA2 or ACSF3 or AMACR | -
(No1) | 1.8769e-05 prot_P09110 [extracellular] + pmet_HMR_6484 [mitochondria] → 9-carboxy-alpha-chromanol [mitochondria] + acetyl-CoA [mitochondria] + AMP [mitochondria] + H2O2 [mitochondria] + NADH [mitochondria] + PPi [mitochondria] | several | - | ACAA1 | -
(arm) | 9-carboxy-alpha-chromanol + ATP + CoA + H+ + H2O + NAD+ + O2 → pmet_HMR_6486 | mitochondria | - | ACAA1 or HSD17B10 or HADHA or ACOX3 or ACOT7 or ACOT8 or ACOT2 or ECHS1 or SLC27A1 or HSD17B4 or HADHB or HADH or SLC27A3 or AASDH or ACOX1 or ACSF2 or SLC27A4 or ACAA2 or ACSF3 or AMACR | -
(No1) | 1.8769e-05 prot_P09110 [extracellular] + pmet_HMR_6486 [mitochondria] → 7-carboxy-alpha-chromanol [mitochondria] + AMP [mitochondria] + H2O2 [mitochondria] + NADH [mitochondria] + PPi [mitochondria] + propanoyl-CoA [mitochondria] | several | - | ACAA1 | -
HMR_6488 | 7-carboxy-alpha-chromanol + ATP + CoA + H+ + H2O + NAD+ + O2 → 5-carboxy-alpha-chromanol + acetyl-CoA + AMP + H2O2 + NADH + PPi | mitochondria | - | - | -
(arm) | 5-carboxy-alpha-chromanol + ATP + CoA + H+ + H2O + NAD+ + O2 → pmet_HMR_6436 | mitochondria | - | ACAA1 or HSD17B10 or HADHA or ACOX3 or ACOT7 or ACOT8 or ACOT2 or ECHS1 or SLC27A1 or HSD17B4 or HADHB or HADH or SLC27A3 or AASDH or ACOX1 or ACSF2 or SLC27A4 or ACAA2 or ACSF3 or AMACR | -
(No1) | 1.8769e-05 prot_P09110 [extracellular] + pmet_HMR_6436 [mitochondria] → 3-carboxy-alpha-chromanol [mitochondria] + AMP [mitochondria] + H2O2 [mitochondria] + NADH [mitochondria] + PPi [mitochondria] + propanoyl-CoA [mitochondria] | several | - | ACAA1 | -
(No2) | 1.5288e-07 prot_Q99714 [extracellular] + pmet_HMR_6436 [mitochondria] → 3-carboxy-alpha-chromanol [mitochondria] + AMP [mitochondria] + H2O2 [mitochondria] + NADH [mitochondria] + PPi [mitochondria] + propanoyl-CoA [mitochondria] | several | - | HSD17B10 | -
(No3) | 2.3837e-06 prot_P40939 [extracellular] + pmet_HMR_6436 [mitochondria] → 3-carboxy-alpha-chromanol [mitochondria] + AMP [mitochondria] + H2O2 [mitochondria] + NADH [mitochondria] + PPi [mitochondria] + propanoyl-CoA [mitochondria] | several | - | HADHA | -
(No4) | 12.8601 prot_O15254 [extracellular] + pmet_HMR_6436 [mitochondria] → 3-carboxy-alpha-chromanol [mitochondria] + AMP [mitochondria] + H2O2 [mitochondria] + NADH [mitochondria] + PPi [mitochondria] + propanoyl-CoA [mitochondria] | several | - | ACOX3 | -
(No5) | 8.4175e-07 prot_O00154 [extracellular] + pmet_HMR_6436 [mitochondria] → 3-carboxy-alpha-chromanol [mitochondria] + AMP [mitochondria] + H2O2 [mitochondria] + NADH [mitochondria] + PPi [mitochondria] + propanoyl-CoA [mitochondria] | several | - | ACOT7 | -
(No6) | 1.5964e-07 prot_O14734 [extracellular] + pmet_HMR_6436 [mitochondria] → 3-carboxy-alpha-chromanol [mitochondria] + AMP [mitochondria] + H2O2 [mitochondria] + NADH [mitochondria] + PPi [mitochondria] + propanoyl-CoA [mitochondria] | several | - | ACOT8 | -
(No7) | 8.4175e-07 prot_P49753 [extracellular] + pmet_HMR_6436 [mitochondria] → 3-carboxy-alpha-chromanol [mitochondria] + AMP [mitochondria] + H2O2 [mitochondria] + NADH [mitochondria] + PPi [mitochondria] + propanoyl-CoA [mitochondria] | several | - | ACOT2 | -
(No8) | 4.9017e-08 prot_P30084 [extracellular] + pmet_HMR_6436 [mitochondria] → 3-carboxy-alpha-chromanol [mitochondria] + AMP [mitochondria] + H2O2 [mitochondria] + NADH [mitochondria] + PPi [mitochondria] + propanoyl-CoA [mitochondria] | several | - | ECHS1 | -
(No9) | 4.6296e-05 prot_Q6PCB7 [extracellular] + pmet_HMR_6436 [mitochondria] → 3-carboxy-alpha-chromanol [mitochondria] + AMP [mitochondria] + H2O2 [mitochondria] + NADH [mitochondria] + PPi [mitochondria] + propanoyl-CoA [mitochondria] | several | - | SLC27A1 | -
(No10) | 1.4172e-06 prot_P51659 [extracellular] + pmet_HMR_6436 [mitochondria] → 3-carboxy-alpha-chromanol [mitochondria] + AMP [mitochondria] + H2O2 [mitochondria] + NADH [mitochondria] + PPi [mitochondria] + propanoyl-CoA [mitochondria] | several | - | HSD17B4 | -
(No11) | 1.8769e-05 prot_P55084 [extracellular] + pmet_HMR_6436 [mitochondria] → 3-carboxy-alpha-chromanol [mitochondria] + AMP [mitochondria] + H2O2 [mitochondria] + NADH [mitochondria] + PPi [mitochondria] + propanoyl-CoA [mitochondria] | several | - | HADHB | -
(No12) | 1.5288e-07 prot_Q16836 [extracellular] + pmet_HMR_6436 [mitochondria] → 3-carboxy-alpha-chromanol [mitochondria] + AMP [mitochondria] + H2O2 [mitochondria] + NADH [mitochondria] + PPi [mitochondria] + propanoyl-CoA [mitochondria] | several | - | HADH | -
(No13) | 4.6296e-05 prot_Q5K4L6 [extracellular] + pmet_HMR_6436 [mitochondria] → 3-carboxy-alpha-chromanol [mitochondria] + AMP [mitochondria] + H2O2 [mitochondria] + NADH [mitochondria] + PPi [mitochondria] + propanoyl-CoA [mitochondria] | several | - | SLC27A3 | -
(No14) | 4.6296e-05 prot_Q4L235 [extracellular] + pmet_HMR_6436 [mitochondria] → 3-carboxy-alpha-chromanol [mitochondria] + AMP [mitochondria] + H2O2 [mitochondria] + NADH [mitochondria] + PPi [mitochondria] + propanoyl-CoA [mitochondria] | several | - | AASDH | -
(No15) | 12.8601 prot_Q15067 [extracellular] + pmet_HMR_6436 [mitochondria] → 3-carboxy-alpha-chromanol [mitochondria] + AMP [mitochondria] + H2O2 [mitochondria] + NADH [mitochondria] + PPi [mitochondria] + propanoyl-CoA [mitochondria] | several | - | ACOX1 | -
(No16) | 4.6296e-05 prot_Q96CM8 [extracellular] + pmet_HMR_6436 [mitochondria] → 3-carboxy-alpha-chromanol [mitochondria] + AMP [mitochondria] + H2O2 [mitochondria] + NADH [mitochondria] + PPi [mitochondria] + propanoyl-CoA [mitochondria] | several | - | ACSF2 | -
(No17) | 4.6296e-05 prot_Q6P1M0 [extracellular] + pmet_HMR_6436 [mitochondria] → 3-carboxy-alpha-chromanol [mitochondria] + AMP [mitochondria] + H2O2 [mitochondria] + NADH [mitochondria] + PPi [mitochondria] + propanoyl-CoA [mitochondria] | several | - | SLC27A4 | -
(No18) | 1.8769e-05 prot_P42765 [extracellular] + pmet_HMR_6436 [mitochondria] → 3-carboxy-alpha-chromanol [mitochondria] + AMP [mitochondria] + H2O2 [mitochondria] + NADH [mitochondria] + PPi [mitochondria] + propanoyl-CoA [mitochondria] | several | - | ACAA2 | -
(No19) | 4.6296e-05 prot_Q4G176 [extracellular] + pmet_HMR_6436 [mitochondria] → 3-carboxy-alpha-chromanol [mitochondria] + AMP [mitochondria] + H2O2 [mitochondria] + NADH [mitochondria] + PPi [mitochondria] + propanoyl-CoA [mitochondria] | several | - | ACSF3 | -
(No20) | 4.5612e-06 prot_Q9UHK6 [extracellular] + pmet_HMR_6436 [mitochondria] → 3-carboxy-alpha-chromanol [mitochondria] + AMP [mitochondria] + H2O2 [mitochondria] + NADH [mitochondria] + PPi [mitochondria] + propanoyl-CoA [mitochondria] | several | - | AMACR | -
(No2) | 1.5288e-07 prot_Q99714 [extracellular] + pmet_HMR_6486 [mitochondria] → 7-carboxy-alpha-chromanol [mitochondria] + AMP [mitochondria] + H2O2 [mitochondria] + NADH [mitochondria] + PPi [mitochondria] + propanoyl-CoA [mitochondria] | several | - | HSD17B10 | -
(No3) | 2.3837e-06 prot_P40939 [extracellular] + pmet_HMR_6486 [mitochondria] → 7-carboxy-alpha-chromanol [mitochondria] + AMP [mitochondria] + H2O2 [mitochondria] + NADH [mitochondria] + PPi [mitochondria] + propanoyl-CoA [mitochondria] | several | - | HADHA | -
(No4) | 12.8601 prot_O15254 [extracellular] + pmet_HMR_6486 [mitochondria] → 7-carboxy-alpha-chromanol [mitochondria] + AMP [mitochondria] + H2O2 [mitochondria] + NADH [mitochondria] + PPi [mitochondria] + propanoyl-CoA [mitochondria] | several | - | ACOX3 | -
(No5) | 8.4175e-07 prot_O00154 [extracellular] + pmet_HMR_6486 [mitochondria] → 7-carboxy-alpha-chromanol [mitochondria] + AMP [mitochondria] + H2O2 [mitochondria] + NADH [mitochondria] + PPi [mitochondria] + propanoyl-CoA [mitochondria] | several | - | ACOT7 | -
(No6) | 1.5964e-07 prot_O14734 [extracellular] + pmet_HMR_6486 [mitochondria] → 7-carboxy-alpha-chromanol [mitochondria] + AMP [mitochondria] + H2O2 [mitochondria] + NADH [mitochondria] + PPi [mitochondria] + propanoyl-CoA [mitochondria] | several | - | ACOT8 | -
(No7) | 8.4175e-07 prot_P49753 [extracellular] + pmet_HMR_6486 [mitochondria] → 7-carboxy-alpha-chromanol [mitochondria] + AMP [mitochondria] + H2O2 [mitochondria] + NADH [mitochondria] + PPi [mitochondria] + propanoyl-CoA [mitochondria] | several | - | ACOT2 | -
(No8) | 4.9017e-08 prot_P30084 [extracellular] + pmet_HMR_6486 [mitochondria] → 7-carboxy-alpha-chromanol [mitochondria] + AMP [mitochondria] + H2O2 [mitochondria] + NADH [mitochondria] + PPi [mitochondria] + propanoyl-CoA [mitochondria] | several | - | ECHS1 | -
(No9) | 4.6296e-05 prot_Q6PCB7 [extracellular] + pmet_HMR_6486 [mitochondria] → 7-carboxy-alpha-chromanol [mitochondria] + AMP [mitochondria] + H2O2 [mitochondria] + NADH [mitochondria] + PPi [mitochondria] + propanoyl-CoA [mitochondria] | several | - | SLC27A1 | -
(No10) | 1.4172e-06 prot_P51659 [extracellular] + pmet_HMR_6486 [mitochondria] → 7-carboxy-alpha-chromanol [mitochondria] + AMP [mitochondria] + H2O2 [mitochondria] + NADH [mitochondria] + PPi [mitochondria] + propanoyl-CoA [mitochondria] | several | - | HSD17B4 | -
(No11) | 1.8769e-05 prot_P55084 [extracellular] + pmet_HMR_6486 [mitochondria] → 7-carboxy-alpha-chromanol [mitochondria] + AMP [mitochondria] + H2O2 [mitochondria] + NADH [mitochondria] + PPi [mitochondria] + propanoyl-CoA [mitochondria] | several | - | HADHB | -
(No12) | 1.5288e-07 prot_Q16836 [extracellular] + pmet_HMR_6486 [mitochondria] → 7-carboxy-alpha-chromanol [mitochondria] + AMP [mitochondria] + H2O2 [mitochondria] + NADH [mitochondria] + PPi [mitochondria] + propanoyl-CoA [mitochondria] | several | - | HADH | -
(No13) | 4.6296e-05 prot_Q5K4L6 [extracellular] + pmet_HMR_6486 [mitochondria] → 7-carboxy-alpha-chromanol [mitochondria] + AMP [mitochondria] + H2O2 [mitochondria] + NADH [mitochondria] + PPi [mitochondria] + propanoyl-CoA [mitochondria] | several | - | SLC27A3 | -
(No14) | 4.6296e-05 prot_Q4L235 [extracellular] + pmet_HMR_6486 [mitochondria] → 7-carboxy-alpha-chromanol [mitochondria] + AMP [mitochondria] + H2O2 [mitochondria] + NADH [mitochondria] + PPi [mitochondria] + propanoyl-CoA [mitochondria] | several | - | AASDH | -
(No15) | 12.8601 prot_Q15067 [extracellular] + pmet_HMR_6486 [mitochondria] → 7-carboxy-alpha-chromanol [mitochondria] + AMP [mitochondria] + H2O2 [mitochondria] + NADH [mitochondria] + PPi [mitochondria] + propanoyl-CoA [mitochondria] | several | - | ACOX1 | -
(No16) | 4.6296e-05 prot_Q96CM8 [extracellular] + pmet_HMR_6486 [mitochondria] → 7-carboxy-alpha-chromanol [mitochondria] + AMP [mitochondria] + H2O2 [mitochondria] + NADH [mitochondria] + PPi [mitochondria] + propanoyl-CoA [mitochondria] | several | - | ACSF2 | -
(No17) | 4.6296e-05 prot_Q6P1M0 [extracellular] + pmet_HMR_6486 [mitochondria] → 7-carboxy-alpha-chromanol [mitochondria] + AMP [mitochondria] + H2O2 [mitochondria] + NADH [mitochondria] + PPi [mitochondria] + propanoyl-CoA [mitochondria] | several | - | SLC27A4 | -
(No18) | 1.8769e-05 prot_P42765 [extracellular] + pmet_HMR_6486 [mitochondria] → 7-carboxy-alpha-chromanol [mitochondria] + AMP [mitochondria] + H2O2 [mitochondria] + NADH [mitochondria] + PPi [mitochondria] + propanoyl-CoA [mitochondria] | several | - | ACAA2 | -
(No19) | 4.6296e-05 prot_Q4G176 [extracellular] + pmet_HMR_6486 [mitochondria] → 7-carboxy-alpha-chromanol [mitochondria] + AMP [mitochondria] + H2O2 [mitochondria] + NADH [mitochondria] + PPi [mitochondria] + propanoyl-CoA [mitochondria] | several | - | ACSF3 | -
(No20) | 4.5612e-06 prot_Q9UHK6 [extracellular] + pmet_HMR_6486 [mitochondria] → 7-carboxy-alpha-chromanol [mitochondria] + AMP [mitochondria] + H2O2 [mitochondria] + NADH [mitochondria] + PPi [mitochondria] + propanoyl-CoA [mitochondria] | several | - | AMACR | -
(No2) | 1.5288e-07 prot_Q99714 [extracellular] + pmet_HMR_6484 [mitochondria] → 9-carboxy-alpha-chromanol [mitochondria] + acetyl-CoA [mitochondria] + AMP [mitochondria] + H2O2 [mitochondria] + NADH [mitochondria] + PPi [mitochondria] | several | - | HSD17B10 | -